One subsystem of output_orthofinder_from_IAI1 (PaulineGHG/aucomana), a genome-scale metabolic model of an organism or community that the file does not name: 9 reactions and 16 genes.

1. aconitate hydratase 1
   citrate <-> cis-aconitate + H2O  (cytosol)
   Genes: (c1745) or (c0147)

2. cis-aconitate hydratase
   cis-aconitate + H2O <-> D-threo-isocitrate  (cytosol)
   Genes: (c1745) or (c0147)

3. isocitrate dehydrogenase, specific for NADP+; e14 prophage
   D-threo-isocitrate + NADP+ <-> 2-oxoglutarate + CO2 + NADPH  (cytosol)
   Genes: c1517

4. fumarate hydratase (fumarase C),aerobic Class II
   (S)-malate <-> H2O + fumarate  (cytosol)
   Genes: (c2004) or (c5127) or (c2003)

5. fumarate reductase (anaerobic)
   a menaquinol + fumarate <-> a menaquinone + succinate  (cytosol)
   Genes: (c5241) or (c5242) or (c5240) or (c5239)

6. succinyl-CoA synthetase
   succinate + CoA + ATP <-> succinyl-CoA + ADP + phosphate  (cytosol)
   Genes: (c0806) or (c0805)

7. malate dehydrogenase, NAD(P)-binding
   (S)-malate + NAD+ <-> oxaloacetate + NADH + H+  (cytosol)
   Genes: (c3991) or (c1912)

8. phosphoenolpyruvate synthase
   H2O + ATP + pyruvate <-> 2 H+ + phosphate + phosphoenolpyruvate + AMP  (cytosol)
   Genes: c2098

9. phosphoenolpyruvate carboxylase
   phosphoenolpyruvate + hydrogencarbonate -> phosphate + oxaloacetate  (cytosol)
   Genes: c4915

Genes: c1745, c0147, c2004, c5127, c2003, c1517, c3991, c1912, c4915, c2098, c5241, c5242, c5240, c5239, c0806, c0805

Subsystem: reductive TCA cycle I